Model Exported from COBRA Toolbox (emilpaulitz/PCM): genome-scale metabolic model of an organism or community that the file does not name
File Phoenix_dactylifera.pcm.v1.xml in the GitHub repository emilpaulitz/PCM.

The model has 1259 reactions, 1207 metabolites and 1128 genes. Metabolites by compartment: chloroplast 923, chloroplastMembrane 98, plastoglobuli 96, cytosol 77, outerChloroplastEnvelopeMembrane 12, thylakoidLumen 1.

Subsystems (reactions, genes):
- SLIME pseudo reaction: 210, 0
- Reactions with no subsystem: 86, 173
- transport: 82, 5
- export: 52, 0
- 2-Oxocarboxylic acid metabolism: 51, 76
- Nucleotide metabolism: 46, 55
- fatty acid synthesis: 46, 25
- Purine metabolism: 38, 58
- Pyrimidine metabolism: 32, 77
- Carotenoid metabolism: 27, 13
- Arginine and proline metabolism: 26, 62
- Cysteine and methionine metabolism: 25, 34
- import: 25, 0
- galactolipid synthesis, prokaryotic pathway: 25, 2
- porphyrin and chlorophyll metabolism: 24, 31
- Alanine, aspartate and glutamate metabolism: 23, 48
- Valine, leucine and isoleucine biosynthesis: 22, 18
- terpenoid backbone biosynthesis: 21, 37
- exchange: 21, 0
- lipid remodeling, cold stress: 20, 1
- Glycine, serine and threonine metabolism: 19, 27
- Aminoacyl-tRNA biosynthesis: 19, 8
- Pyruvate metabolism: 18, 39
- Starch and sucrose metabolism: 18, 37
- Calvin-Benson cycle: 17, 46
- Valine, leucine and isoleucine degradation: 16, 54
- Phenylalanine, tyrosine and tryptophan biosynthesis: 15, 19
- Ubiquinone and other terpenoid-quinone biosynthesis: 15, 3
- Glycolysis / Gluconeogenesis: 14, 27
- pseudo reaction: 13, 0
- Pantothenate and CoA biosynthesis: 12, 22
- Riboflavin metabolism: 12, 6
- Nicotinate and nicotinamide metabolism: 12, 46
- Histidine metabolism: 12, 14
- Glyoxylate and dicarboxylate metabolism: 11, 30
- Phylloquinone biosynthesis: 11, 0
- MetaCyc:gluconeogenesis I: 10, 28
- Butanoate metabolism: 10, 36
- MetaCyc:glycolysis I (from glucose 6-phosphate): 10, 24
- Fructose and mannose metabolism: 10, 28
- MetaCyc:Calvin-Benson-Bassham cycle: 10, 32
- MetaCyc:L-histidine biosynthesis: 10, 11
- MetaCyc:L-arginine biosynthesis II (acetyl cycle): 10, 18
- MetaCyc:glycolysis II (from fructose 6-phosphate): 9, 23
- Pentose phosphate pathway: 9, 18
- Propanoate metabolism: 9, 25
- Glucosinolate biosynthesis: 9, 6
- MetaCyc:methylerythritol phosphate pathway II: 9, 15
- galactolipid synthesis, eukaryotic pathway: 9, 2
- Galactose metabolism: 9, 11
- Nitrogen metabolism: 8, 13
- Water-water cycle: 8, 58
- Glutathione metabolism: 8, 15
- Oxidative phosphate pentose cycle: 8, 24
- Strigol biosynthesis: 8, 4
- MetaCyc:L-valine biosynthesis: 7, 6
- Lightreactions: 7, 70
- Lysine biosynthesis: 7, 9
- MetaCyc:L-lysine biosynthesis VI: 7, 12
- MetaCyc:Rubisco shunt: 7, 29
- MetaCyc:glycolysis IV: 7, 21
- MetaCyc:sucrose biosynthesis I (from photosynthesis): 7, 22
- Shikimate Pathway: 7, 14
- Cyanoamino acid metabolism: 7, 13
- MetaCyc:2-carboxy-1,4-naphthoquinol biosynthesis: 7, 0
- Biosynthesis of various nucleotide sugars: 7, 17
- photorespiration: 6, 16
- MetaCyc:NAD de novo biosynthesis I: 6, 7
- MetaCyc:L-tryptophan biosynthesis: 6, 11
- MetaCyc:L-leucine biosynthesis: 6, 8
- MetaCyc:methylerythritol phosphate pathway I: 6, 11
- IMP synthesis: 6, 3
- starch degradation: 6, 9
- terpenoid backbone biosynthesis, MEP/DOXP pathway: 6, 11
- THF biosynthesis: 6, 7
- cytokinin biosynthesis: 6, 2
- Tryptophan metabolism: 6, 35
- Tyrosine metabolism: 6, 20
- MetaCyc:vitamin E biosynthesis (tocopherols): 6, 4
- MetaCyc:1,4-dihydroxy-2-naphthoate biosynthesis II (plants): 6, 0
- MetaCyc:NAD salvage (plants): 6, 41
- C5-Branched dibasic acid metabolism: 5, 8
- MetaCyc:flavin biosynthesis I (bacteria and plants): 5, 2
- Inositol phosphate metabolism: 5, 3
- MetaCyc:inosine-5'-phosphate biosynthesis II: 5, 2
- MetaCyc:UMP biosynthesis I: 5, 13
- MetaCyc:chorismate biosynthesis from 3-dehydroquinate: 5, 3
- MetaCyc:L-ornithine biosynthesis I: 5, 6
- Selenocompound metabolism: 5, 11
- ABA precursors: 5, 1
- starch synthesis: 5, 12
- MetaCyc:tetrahydrofolate biosynthesis II: 5, 11
- Vitamin B6 metabolism: 5, 3
- Ascorbate and aldarate metabolism: 5, 18
- Biotin metabolism: 5, 3
- MetaCyc:adenosine nucleotides degradation I: 5, 12
- MetaCyc:nitrogen remobilization from senescing leaves: 4, 17
- MetaCyc:pyrimidine ribonucleotides interconversion: 4, 5
- MetaCyc:L-citrulline biosynthesis: 4, 8
- MetaCyc:guanosine ribonucleotides de novo biosynthesis: 4, 6
- MetaCyc:TCA cycle II (plants and fungi): 4, 21
- MetaCyc:TCA cycle variation V (plant): 4, 21
- MetaCyc:pentose phosphate pathway (oxidative branch) I: 4, 17
- glycerophospholipid metabolism: 4, 7
- MetaCyc:gamma-glutamyl cycle (plant pathway): 4, 9
- MetaCyc:5-aminoimidazole ribonucleotide biosynthesis I: 4, 2
- MetaCyc:L-arginine biosynthesis I (via L-ornithine): 4, 9
- MetaCyc:urea cycle: 4, 10
- MetaCyc:L-leucine degradation I: 4, 14
- MetaCyc:L-valine degradation I: 4, 34
- MetaCyc:L-phenylalanine biosynthesis II: 4, 1
- MetaCyc:L-isoleucine degradation I: 4, 21
- MetaCyc:tetrapyrrole biosynthesis I (from glutamate): 4, 3
- MetaCyc:UDP-N-acetyl-D-glucosamine biosynthesis II: 4, 7
- MetaCyc:sucrose biosynthesis II: 4, 13
- MetaCyc:heme b biosynthesis I (aerobic): 4, 6
- MetaCyc:D-galactose degradation I (Leloir pathway): 4, 5
- MetaCyc:stachyose degradation: 4, 6
- MetaCyc:S-methyl-5-thio-alpha-D-ribose 1-phosphate degradation I: 4, 6
- Plastoquinone biosynthesis: 4, 6
- MetaCyc:pyrimidine deoxyribonucleotides de novo biosynthesis I: 4, 4
- MetaCyc:pyrimidine deoxyribonucleotides de novo biosynthesis II: 4, 4
- Porphyrin metabolism: 4, 6
- Thiamine metabolism: 4, 7
- MetaCyc:NAD salvage pathway V (PNC V cycle): 4, 35
- MetaCyc:Inorganic Nitrogen Assimilation: 3, 8
- MetaCyc:adenosine ribonucleotides de novo biosynthesis: 3, 4
- MetaCyc:glyoxylate cycle: 3, 17
- MetaCyc:L-serine biosynthesis I: 3, 7
- MetaCyc:L-phenylalanine degradation III: 3, 14
- MetaCyc:L-tyrosine biosynthesis II: 3, 2
- MetaCyc:pentose phosphate pathway (non-oxidative branch) I: 3, 11
- MetaCyc:mevalonate pathway I (eukaryotes and bacteria): 3, 10
- MetaCyc:purine deoxyribonucleosides salvage: 3, 7
- MetaCyc:photorespiration I: 3, 6
- MetaCyc:photorespiration III: 3, 6
- MetaCyc:ornithine-citrulline shuttle: 3, 13
- Fatty acid metabolism: 3, 6
- MetaCyc:L-isoleucine biosynthesis I (from threonine): 3, 4
- MetaCyc:starch biosynthesis: 3, 11
- MetaCyc:3,8-divinyl-chlorophyllide a biosynthesis I (aerobic, light-dependent): 3, 4
- MetaCyc:dTDP-beta-L-rhamnose biosynthesis: 3, 6
- MetaCyc:D-galactose detoxification: 3, 6
- lysine synthesis: 3, 4
- diacylglycerol synthesis, chloroplast: 3, 0
- phosphatidylglycerol synthesis, chloroplast: 3, 2
- sulfolipid synthesis, prokaryotic pathway: 3, 2
- MetaCyc:jasmonic acid biosynthesis: 3, 4
- MetaCyc:NAD(P)/NADPH interconversion: 3, 6
- MetaCyc:trans-zeatin biosynthesis: 3, 2
- Exchange and demand reactions: 3, 0
- MetaCyc:pyrimidine ribonucleosides salvage I: 3, 3
- MetaCyc:L-tyrosine degradation I: 3, 14
- alpha-Linolenic acid metabolism: 3, 4
- MetaCyc:phytyl diphosphate biosynthesis: 3, 2
- Phenylpropanoid biosynthesis: 3, 9
- MetaCyc:phylloquinol biosynthesis: 3, 0
- MetaCyc:pyridoxal 5'-phosphate salvage I: 3, 1
- MetaCyc:pyridoxal 5'-phosphate salvage II (plants): 3, 1
- Phosphonate and phosphinate metabolism: 3, 7
- MetaCyc:uracil degradation I (reductive): 3, 2
- MetaCyc:ketogenesis: 3, 11
- Chlorocyclohexane and chlorobenzene degradation: 3, 3
- MetaCyc:allantoin degradation to ureidoglycolate II (ammonia producing): 3, 5
- MetaCyc:L-glutamate degradation IV: 3, 12
- MetaCyc:5-deoxystrigol biosynthesis: 3, 3
- MetaCyc:ammonia assimilation cycle II: 2, 8
- MetaCyc:glutamate-glutamine shuttle: 2, 8
- MetaCyc:ammonia assimilation cycle I: 2, 6
- MetaCyc:glutathione-peroxide redox reactions: 2, 2
- MetaCyc:UTP and CTP de novo biosynthesis: 2, 5
- MetaCyc:ethanol degradation II: 2, 2
- MetaCyc:L-alanine degradation II (to D-lactate): 2, 5
- MetaCyc:reactive oxygen species degradation: 2, 6
- MetaCyc:L-homoserine biosynthesis: 2, 7
- MetaCyc:CMP phosphorylation: 2, 4
- MetaCyc:glutathione biosynthesis: 2, 6
- Sulfur metabolism: 2, 4
- MetaCyc:beta-alanine biosynthesis II: 2, 1
- MetaCyc:L-citrulline degradation: 2, 9
- MetaCyc:L-threonine biosynthesis: 2, 0
- MetaCyc:3-dehydroquinate biosynthesis I: 2, 11
- MetaCyc:GDP-mannose biosynthesis: 2, 3
- MetaCyc:sucrose degradation II (sucrose synthase): 2, 4
- MetaCyc:L-Ndelta-acetylornithine biosynthesis: 2, 1
- MetaCyc:L-arginine degradation VI (arginase 2 pathway): 2, 1
- MetaCyc:L-proline biosynthesis III (from L-ornithine): 2, 1
- MetaCyc:seleno-amino acid biosynthesis (plants): 2, 5
- MetaCyc:beta-carotene biosynthesis: 2, 2
- MetaCyc:L-methionine biosynthesis II: 2, 1
- MetaCyc:S-adenosyl-L-methionine salvage II: 2, 3
- MetaCyc:violaxanthin, antheraxanthin and zeaxanthin interconversion: 2, 1
- MetaCyc:neoxanthin biosynthesis: 2, 0
- Lysine degradation: 2, 10
- MetaCyc:cyanate degradation: 2, 2
- MetaCyc:assimilatory sulfate reduction II: 2, 6
- sulfur assimilation: 2, 6
- THF recycling: 2, 4
- MetaCyc:glucose and glucose-1-phosphate degradation: 2, 3
- NAD synthesis: 2, 1
- pyruvate decarboxylation: 2, 5
- lysophosphatidic acid synthesis, chloroplast: 2, 0
- phosphatidic acid synthesis, chloroplast: 2, 0
- glycerolipid metabolism: 2, 2
- oxylipin metabolism: 2, 2
- MetaCyc:alpha-linolenate metabolites biosynthesis: 2, 1
- MetaCyc:traumatin and (Z)-3-hexen-1-yl acetate biosynthesis: 2, 2
- MetaCyc:trans, trans-farnesyl diphosphate biosynthesis: 2, 0
- MetaCyc:alpha-carotene biosynthesis: 2, 2
- MetaCyc:4-aminobenzoate biosynthesis I: 2, 7
- MetaCyc:nitric oxide biosynthesis I (plants): 2, 1
- MetaCyc:gamma-glutamyl cycle: 2, 3
- MetaCyc:pyrimidine salvage pathway: 2, 3
- MetaCyc:methylglyoxal degradation I: 2, 4
- MetaCyc:methylglyoxal degradation VIII: 2, 4
- MetaCyc:lysine degradation II: 2, 5
- MetaCyc:pyrimidine deoxyribonucleotide phosphorylation: 2, 4
- Pinene, camphor and geraniol degradation: 2, 3
- MetaCyc:trans-lycopene biosynthesis II (oxygenic phototrophs and green sulfur bacteria): 2, 3
- Salicylic acid biosynthesis: 2, 0
- MetaCyc:UTP and CTP dephosphorylation I: 2, 4
- MetaCyc:phosphopantothenate biosynthesis I: 2, 12
- Degradation of aromatic compounds: 2, 2
- Styrene degradation: 2, 37
- MetaCyc:mannitol biosynthesis: 2, 4
- Steroid biosynthesis: 2, 14
- MetaCyc:coenzyme A biosynthesis II (eukaryotic): 2, 2
- MetaCyc:pseudouridine degradation: 2, 9
- MetaCyc:allantoin degradation to glyoxylate II: 2, 3
- MetaCyc:biotin biosynthesis from 8-amino-7-oxononanoate I: 2, 2
- Polyketide sugar unit biosynthesis: 2, 3
- MetaCyc:6-hydroxymethyl-dihydropterin diphosphate biosynthesis I: 2, 4
- MetaCyc:allantoin degradation to ureidoglycolate I (urea producing): 2, 2
- MetaCyc:4-aminobutanoate degradation I: 2, 5
- MetaCyc:S-methyl-5'-thioadenosine degradation I: 2, 4
- MetaCyc:cyanide detoxification I: 2, 6
- Pentose and glucuronate interconversions: 2, 5
- Sphingolipid metabolism: 2, 5
- MetaCyc:L-glutamate biosynthesis V: 1, 3
- MetaCyc:L-glutamate biosynthesis IV: 1, 1
- MetaCyc:glycine degradation: 1, 1
- MetaCyc:L-glutamine degradation I: 1, 6
- MetaCyc:L-alanine biosynthesis II: 1, 4
- MetaCyc:L-alanine degradation III: 1, 4
- MetaCyc:superoxide radicals degradation: 1, 4
- MetaCyc:malate-oxaloacetate shuttle I: 1, 4
- MetaCyc:malate-oxaloacetate shuttle II: 1, 4
- MetaCyc:L-aspartate biosynthesis: 1, 3
- MetaCyc:L-aspartate degradation I: 1, 3
- MetaCyc:glycerol-3-phosphate shuttle: 1, 2
- MetaCyc:L-cysteine biosynthesis I: 1, 4
- MetaCyc:adenosine deoxyribonucleotides de novo biosynthesis I: 1, 4
- MetaCyc:photosynthesis light reactions I (plastocyanin): 1, 2
- MetaCyc:L-phenylalanine biosynthesis III (cytosolic, plants): 1, 1
- MetaCyc:sucrose degradation III (sucrose invertase): 1, 1
- MetaCyc:gallate biosynthesis: 1, 0
- MetaCyc:L-proline biosynthesis I (from L-glutamate): 1, 0
- MetaCyc:L-proline degradation I: 1, 0
- MetaCyc:abscisic acid biosynthesis: 1, 1
- MetaCyc:ascorbate glutathione cycle: 1, 5
- MetaCyc:CO2 fixation into oxaloacetate (anaplerotic): 1, 1
- MetaCyc:assimilatory sulfate reduction IV: 1, 4
- MetaCyc:sulfate activation for sulfonation: 1, 4
- UMP synthesis: 1, 7
- MetaCyc:L-glutamine biosynthesis I: 1, 5
- glutamine synthesis: 1, 5
- MetaCyc:GDP-alpha-D-glucose biosynthesis: 1, 3
- MetaCyc:UDP-alpha-D-glucose biosynthesis: 1, 3
- pyrophosphate recycling: 1, 1
- PRPP synthesis: 1, 2
- MetaCyc:UDP-alpha-D-galactose biosynthesis: 1, 0
- UDP-galactose synthesis: 1, 0
- CDP-diacylglycerol synthesis, chloroplast: 1, 1
- phosphatidylglycerophosphate synthesis, chloroplast: 1, 2
- sulfolipid synthesis, eukaryotic pathway: 1, 1
- MetaCyc:sulfoquinovosyl diacylglycerol biosynthesis: 1, 0
- lipid remodeling, heat shock stress: 1, 0
- MetaCyc:geranyl diphosphate biosynthesis: 1, 0
- MetaCyc:polyisoprenoid biosynthesis: 1, 0
- MetaCyc:geranylgeranyl diphosphate biosynthesis: 1, 0
- MetaCyc:plaunotol biosynthesis: 1, 0
- Redox cofactors: 1, 0
- MetaCyc:lutein biosynthesis: 1, 2
- MetaCyc:L-asparagine biosynthesis I: 1, 0
- MetaCyc:adenine and adenosine salvage II: 1, 1
- MetaCyc:3-(4-hydroxyphenyl)pyruvate biosynthesis: 1, 4
- MetaCyc:acetaldehyde biosynthesis I: 1, 1
- MetaCyc:pyruvate fermentation to ethanol II: 1, 1
- MetaCyc:glutathione degradation: 1, 1
- MetaCyc:phytate degradation I: 1, 2
- MetaCyc:D-myo-inositol (1,4,5)-trisphosphate degradation: 1, 2
- MetaCyc:myo-inositol biosynthesis: 1, 2
- MetaCyc:guanosine deoxyribonucleotides de novo biosynthesis I: 1, 4
- MetaCyc:lysine degradation III: 1, 1
- MetaCyc:detoxification of reactive carbonyls in chloroplasts: 1, 11
- MetaCyc:methylglyoxal degradation III: 1, 11
- MetaCyc:selenate reduction: 1, 4
- Carotenoid biosynthesis: 1, 2
- MetaCyc:nonaprenyl diphosphate biosynthesis I: 1, 1
- Retinol metabolism: 1, 1
- MetaCyc:salicylate biosynthesis I: 1, 0
- MetaCyc:salicylate biosynthesis II: 1, 0
- MetaCyc:pyrimidine nucleobases salvage I: 1, 2
- MetaCyc:4-amino-2-methyl-5-diphosphomethylpyrimidine biosynthesis I: 1, 6
- MetaCyc:L-ascorbate biosynthesis I (plants, L-galactose pathway): 1, 1
- MetaCyc:L-glutamate degradation I: 1, 1
- MetaCyc:vitamin E biosynthesis (tocotrienols): 1, 1
- MetaCyc:glycine betaine biosynthesis III (plants): 1, 1
- MetaCyc:coumarin biosynthesis (via 2-coumarate): 1, 3
- MetaCyc:ubiquinol-9 biosynthesis (late decarboxylation): 1, 1
- MetaCyc:NADH repair (eukaryotes): 1, 1
- MetaCyc:NADPH repair (eukaryotes): 1, 1
- Benzoate degradation: 1, 4
- MetaCyc:L-arginine degradation I (arginase pathway): 1, 1
- MetaCyc:L-ornithine biosynthesis II: 1, 1
- MetaCyc:guanosine nucleotides degradation I: 1, 4
- MetaCyc:guanosine nucleotides degradation II: 1, 4
- MetaCyc:eumelanin biosynthesis: 1, 4
- Isoquinoline alkaloid biosynthesis: 1, 2
- MetaCyc:salidroside biosynthesis: 1, 2
- MetaCyc:hexaprenyl diphosphate biosynthesis: 1, 1
- MetaCyc:homocysteine and cysteine interconversion: 1, 2
- MetaCyc:heptaprenyl diphosphate biosynthesis: 1, 1
- MetaCyc:plastoquinol-9 biosynthesis I: 1, 1
- Sesquiterpenoid and triterpenoid biosynthesis: 1, 1
- Flavonoid biosynthesis: 1, 5
- MetaCyc:octaprenyl diphosphate biosynthesis: 1, 13
- MetaCyc:L-arginine degradation X (arginine monooxygenase pathway): 1, 28
- MetaCyc:indole-3-acetate biosynthesis II: 1, 28
- MetaCyc:pyrimidine deoxyribonucleotides dephosphorylation: 1, 0
- MetaCyc:1D-myo-inositol hexakisphosphate biosynthesis III (Spirodela polyrrhiza): 1, 0
- MetaCyc:UDP-beta-L-arabinose biosynthesis I (from UDP-alpha-D-xylose): 1, 4
- MetaCyc:tetrahydrofolate biosynthesis I: 1, 0
- MetaCyc:UDP-alpha-D-galacturonate biosynthesis I (from UDP-D-glucuronate): 1, 9
- MetaCyc:phosphatidylethanolamine biosynthesis II: 1, 5
- MetaCyc:pyrimidine ribonucleosides salvage II: 1, 2
- MetaCyc:UDP-alpha-D-xylose biosynthesis: 1, 9
- MetaCyc:urea degradation II: 1, 1
- MetaCyc:GDP-L-fucose biosynthesis II (from L-fucose): 1, 2
- Aminobenzoate degradation: 1, 0
- MetaCyc:VTC2 cycle: 1, 3
- MetaCyc:UDP-alpha-D-galacturonate biosynthesis II (from D-galacturonate): 1, 2
- Steroid hormone biosynthesis: 1, 16
- Anthocyanin biosynthesis: 1, 22
- MetaCyc:anthocyanidin modification (Arabidopsis): 1, 22
- MetaCyc:GDP-L-fucose biosynthesis I (from GDP-D-mannose): 1, 2
- MetaCyc:L-asparagine degradation I: 1, 8
- MetaCyc:guanine and guanosine salvage III: 1, 0
- MetaCyc:4-aminobutanoate degradation IV: 1, 3
- MetaCyc:pyruvate fermentation to (S)-lactate: 1, 2
- MetaCyc:pyrimidine deoxyribonucleosides salvage: 1, 2
- MetaCyc:heme a biosynthesis: 1, 1
- Lipopolysaccharide biosynthesis: 1, 2
- MetaCyc:fructose 2,6-bisphosphate biosynthesis: 1, 4
- MetaCyc:cyanide degradation: 1, 2
- MetaCyc:cinnamate esters biosynthesis: 1, 19
- MetaCyc:D-mannose degradation I: 1, 2
- MetaCyc:mannitol degradation II: 1, 2
- MetaCyc:coniferin metabolism: 1, 0
- MetaCyc:glycerol degradation I: 1, 2
- MetaCyc:UDP-beta-L-rhamnose biosynthesis: 1, 3
- MetaCyc:L-serine biosynthesis II: 1, 2
- MetaCyc:UDP-alpha-D-glucuronate biosynthesis (from myo-inositol): 1, 1
- MetaCyc:trehalose biosynthesis I: 1, 13
- MetaCyc:glycine biosynthesis: 1, 2
- MetaCyc:UDP-alpha-D-glucuronate biosynthesis (from UDP-glucose): 1, 4
- MetaCyc:L-methionine degradation I (to L-homocysteine): 1, 2
- MetaCyc:sphingolipid biosynthesis (plants): 1, 3

Biomass reaction BiomassRxn (biomass): 5 H2O, water + 10 Adenosine 5-triphosphate + Nicotinamide adenine dinucleotide + 6 Nicotinamide adenine dinucleotide phosphate - reduced + 2.5 O2, oxygen + Glucose + 5 H+, proton + Pigments + Proteins + Lipid + Starch, X+5 glucose units + Secondary metabolites and precursors prod. in chloroplast => 5 Nicotinamide adenine dinucleotide phosphate + 10 Adenosine 5-diphosphate + 10 Orthophosphate

Biomass reaction PigmentPool (biomass): 0.1305 beta-Carotene + [PR010401] Chlorophyll_a + 0.3212 [PR010401] Chlorophyll_b + 0.0112 Zeaxanthin + 0.0112 Antheraxanthin + 0.1497 Lutein + 0.0596 neoxanthin + 0.0112 Violaxanthin => Pigments